Lysine biosynthesis in Alistipes inops
Subsystem of 1501391.3 (emmamglass/ProbioticsAndWomensHealth), a genome-scale metabolic model of Alistipes inops. It holds 12 reactions and 13 genes.
The model file names no subsystems; reactions are grouped by the subsystem or pathway that their identifiers have in BiGG, VMH, KEGG or MetaCyc, so a group may be only a fragment of its pathway.
The model names genes by KEGG entries, such as sgo:SGO_0459. These are probably homologs, not this organism's own genes.

reaction | equation | compartment | EC | gene rule | PMID
rxn01973_c: N-Succinyl-LL-2,6-diaminoheptanedioate amidohydrolase | N-Succinyl-L-2,6-diaminopimelate + H2O ⇌ LL-2,6-Diaminopimelate + Succinate | cytosol | 3.5.1.18 | sgo:SGO_0459 | -
rxn27789_c: DAPE | LL-2,6-Diaminopimelate ⇌ meso-2,6-Diaminopimelate | cytosol | 5.1.1.7 | ada:A5CPEGH6_08740 | -
rxn02011_c: Udp-N-Acetylmuramoyl-L-Alanyl-D-Glutamate:(L)-Meso-2,6-Diaminoheptanedioate Gamma-Ligase (Adp-Forming) | meso-2,6-Diaminopimelate + UDP-N-acetylmuramoyl-L-alanyl-D-glutamate + ATP → UDP-N-acetylmuramoyl-L-alanyl-D-gamma-glutamyl-meso-2-6-diaminopimelate + ADP + Phosphate + H+ | cytosol | 6.3.2.13 | ada:A5CPEGH6_11440 | -
rxn13914_c: UDP-N-acetylmuramoyl-L-alanyl-D-glutamyl-meso-2,6-diaminopimeloyl-D-alanyl-D-alanine synthetase | Ala-Ala + ATP + UDP-N-acetylmuramoyl-L-alanyl-D-gamma-glutamyl-meso-2-6-diaminopimelate ⇌ UDP-N-acetylmuramoyl-L-alanyl-D-glutamyl-6-carboxy-L-lysyl-D-alanyl- D-alanine + ADP + Phosphate + H+ | cytosol | 6.3.2.10, 6.3.2.15 | ada:A5CPEGH6_17950 or net:Neut_0907 or hmo:HM1_1592 | -
rxn27788_c: DAP-decarboxylase | H+ + meso-2,6-Diaminopimelate → CO2 + L-Lysine | cytosol | 4.1.1.20 | ald:GFH31_05370 | -
rxn00510_c: N6-(L-1,3-Dicarboxypropyl)-L-Lysine:Nad+ Oxidoreductase (L-Lysine-Forming) | Saccharopine + H2O + NAD ⇌ L-Lysine + NADH + 2-Oxoglutarate + H+ | cytosol | 1.5.1.7 | ash:AL1_04530 | -
rxn03087_c: N-Succinyl-L-2,6-Diaminoheptanedioate:2-Oxoglutarate Amino-Transferase | 2-Oxoglutarate + N-Succinyl-L-2,6-diaminopimelate ⇌ N-Succinyl-L-2-amino-6-oxopimelate + L-Glutamate | cytosol | 2.6.1.17 | acou:A5CBH24_13680 | -
rxn17384_c: 2-Aminoadipic Aminotransferase | L-2-Aminoadipate + 2-Oxoglutarate ⇌ 2-Oxoadipate + L-Glutamate | cytosol | 2.6.1.39 | dor:Desor_4581 | -
rxn03031_c: Succinyl-Coa:2,3,4,5-Tetrahydropyridine-2,6-Dicarboxylate N-Succinyltransferase | tetrahydrodipicolinate + H2O + Succinyl-CoA ⇌ N-Succinyl-L-2-amino-6-oxopimelate + CoA | cytosol | 2.3.1.117 | bbau:AEM51_09125 | -
rxn27816_c: (S)-2,3,4,5-tetrahydropyridine-2,6-dicarboxylate:NAD(P)+ oxidoreductase | NAD + tetrahydrodipicolinate ⇌ Dihydrodipicolinate + NADH + H+ | cytosol | 1.3.1.26 | ald:GFH31_01935 | -
rxn27815_c: (S)-2,3,4,5-tetrahydropyridine-2,6-dicarboxylate:NAD(P)+ oxidoreductase | NADP + tetrahydrodipicolinate ⇌ NADPH + H+ + Dihydrodipicolinate | cytosol | 1.3.1.26 | ald:GFH31_01935 | -
rxn03030_c: Acetyl-CoA:L-2,3,4,5-tetrahydrodipicolinate N2-acetyltransferase | H2O + Acetyl-CoA + tetrahydrodipicolinate ⇌ L-2-Acetamido-6-oxopimelate + CoA | cytosol | 2.3.1.89 | prt:AUC31_16655 | -

Genes: ada:A5CPEGH6_11440, sgo:SGO_0459, ash:AL1_04530, acou:A5CBH24_13680, ada:A5CPEGH6_17950, net:Neut_0907, hmo:HM1_1592, ada:A5CPEGH6_08740, dor:Desor_4581, bbau:AEM51_09125, ald:GFH31_01935, prt:AUC31_16655, ald:GFH31_05370